A KEGG organism pathway
Organism: Limosilactobacillus oris (Prokaryotes > Bacteria > Bacilli > Limosilactobacillus)
Derived from the reference map by orthology, which does not show that the pathway is active here.

Reaction sequence 1:
Step 1: L-Glutamate => N-Acetyl-L-glutamate. Acetyl-CoA + L-Glutamate <=> CoA + N-Acetyl-L-glutamate (R00259, EC 2.3.1.1). Catalysed by glutamate N-acetyltransferase / amino-acid N-acetyltransferase: AYI71_05325.
Step 2: N-Acetyl-L-glutamate => N-Acetyl-L-glutamate 5-phosphate. ATP + N-Acetyl-L-glutamate <=> ADP + N-Acetyl-L-glutamate 5-phosphate (R02649, EC 2.7.2.8). Catalysed by acetylglutamate kinase: AYI71_05330.
Step 3: N-Acetyl-L-glutamate 5-phosphate => N-Acetyl-L-glutamate 5-semialdehyde. N-Acetyl-L-glutamate 5-semialdehyde + Orthophosphate + NADP+ <=> N-Acetyl-L-glutamate 5-phosphate + NADPH + H+ (R03443, EC 1.2.1.38). Catalysed by N-acetyl-gamma-glutamyl-phosphate reductase: AYI71_05320, AYI71_15115.
Step 4: N-Acetyl-L-glutamate 5-semialdehyde => N-Acetylornithine. N-Acetylornithine + 2-Oxoglutarate <=> N-Acetyl-L-glutamate 5-semialdehyde + L-Glutamate (R02283, EC 2.6.1.11). Catalysed by acetylornithine/N-succinyldiaminopimelate aminotransferase: argD (AYI71_05335).
Step 5: N-Acetylornithine => L-Ornithine. N-Acetylornithine + L-Glutamate <=> L-Ornithine + N-Acetyl-L-glutamate (R02282, EC 2.3.1.35). Catalysed by glutamate N-acetyltransferase / amino-acid N-acetyltransferase: AYI71_05325.

Further reactions:
  Pyruvate => (S)-2-Acetolactate. (S)-2-Acetolactate + CO2 <=> 2 Pyruvate (R00226, EC 2.2.1.6). Catalysed by acetolactate synthase I/II/III large subunit: AYI71_13820.
  3-Methyl-2-oxobutanoic acid <=> L-Valine. L-Valine + 2-Oxoglutarate <=> 3-Methyl-2-oxobutanoic acid + L-Glutamate (R01214, EC 2.6.1.42). Catalysed by branched-chain amino acid aminotransferase: AYI71_07495.
  2-Oxobutanoate => (S)-2-Aceto-2-hydroxybutanoate. Pyruvate + 2-Oxobutanoate <=> (S)-2-Aceto-2-hydroxybutanoate + CO2 (R08648, EC 2.2.1.6). Catalysed by acetolactate synthase I/II/III large subunit: AYI71_13820.
  (S)-3-Methyl-2-oxopentanoic acid <=> L-Isoleucine. L-Isoleucine + 2-Oxoglutarate <=> (S)-3-Methyl-2-oxopentanoic acid + L-Glutamate (R02199, EC 2.6.1.42). Catalysed by branched-chain amino acid aminotransferase: AYI71_07495.
  L-Aspartate => 4-Phospho-L-aspartate. ATP + L-Aspartate <=> ADP + 4-Phospho-L-aspartate (R00480, EC 2.7.2.4). Catalysed by aspartate kinase: AYI71_03405, AYI71_14625.
  4-Phospho-L-aspartate => L-Aspartate 4-semialdehyde. L-Aspartate 4-semialdehyde + Orthophosphate + NADP+ <=> 4-Phospho-L-aspartate + NADPH + H+ (R02291, EC 1.2.1.11). Catalysed by aspartate-semialdehyde dehydrogenase: AYI71_14590, AYI71_15390.
  2-Oxoglutarate => Succinyl-CoA. 2-Oxoglutarate + CoA + NAD+ <=> Succinyl-CoA + CO2 + NADH + H+ (R08549, EC 1.2.1.105). Catalysed by dihydrolipoyl dehydrogenase: AYI71_13235.
  2-Oxoadipate => Glutaryl-CoA. 2-Oxoadipate + CoA + NAD+ <=> Glutaryl-CoA + CO2 + NADH + H+ (R01933, EC 1.2.1.-). Catalysed by dihydrolipoyl dehydrogenase: AYI71_13235.
  2-Oxoadipate <=> L-2-Aminoadipate. L-2-Aminoadipate + 2-Oxoglutarate <=> 2-Oxoadipate + L-Glutamate (R01939, EC 2.6.1.39). Catalysed by 2-aminoadipate transaminase: AYI71_13885.
  Pyruvate => Acetyl-CoA. Pyruvate + CoA + NAD+ <=> Acetyl-CoA + CO2 + NADH + H+ (R00209, EC 1.2.1.104). Catalysed by pyruvate dehydrogenase E1 component subunit alpha: AYI71_03345, AYI71_13220; pyruvate dehydrogenase E1 component subunit beta: AYI71_13225; dihydrolipoyl dehydrogenase: AYI71_13235; pyruvate dehydrogenase E2 component (dihydrolipoyllysine-residue acetyltransferase): AYI71_13230.
  (S)-2-Acetolactate => (R)-Acetoin. (S)-2-Acetolactate <=> (R)-Acetoin + CO2 (R02948, EC 4.1.1.5). Catalysed by acetolactate decarboxylase: AYI71_07100.
  3-Methyl-2-oxobutanoic acid => 2-Methylpropanoyl-CoA. 3-Methyl-2-oxobutanoic acid + CoA + NAD+ <=> 2-Methylpropanoyl-CoA + CO2 + NADH + H+ (R01210, EC 1.2.1.25). Catalysed by dihydrolipoyl dehydrogenase: AYI71_13235.
  2-Oxobutanoate <=> (S)-2-Aminobutanoate. (S)-2-Aminobutanoate + 2-Oxoglutarate <=> 2-Oxobutanoate + L-Glutamate (R10991, EC 2.6.1.42). Catalysed by branched-chain amino acid aminotransferase: AYI71_07495.
  (S)-3-Methyl-2-oxopentanoic acid => (S)-2-Methylbutanoyl-CoA. (S)-3-Methyl-2-oxopentanoic acid + CoA + NAD+ <=> (S)-2-Methylbutanoyl-CoA + CO2 + NADH + H+ (R03171, EC 1.2.1.25). Catalysed by dihydrolipoyl dehydrogenase: AYI71_13235.
  4-Methyl-2-oxopentanoate <=> L-Leucine. L-Leucine + 2-Oxoglutarate <=> 4-Methyl-2-oxopentanoate + L-Glutamate (R01090, EC 2.6.1.42). Catalysed by branched-chain amino acid aminotransferase: AYI71_07495.
  4-Methyl-2-oxopentanoate => 3-Methylbutanoyl-CoA. 4-Methyl-2-oxopentanoate + CoA + NAD+ <=> 3-Methylbutanoyl-CoA + CO2 + NADH + H+ (R01651, EC 1.2.1.25). Catalysed by dihydrolipoyl dehydrogenase: AYI71_13235.
  L-Alanine <=> Pyruvate. L-Alanine + Glyoxylate <=> Pyruvate + Glycine (R00369, EC 2.6.1.-). Catalysed by 2-aminoadipate transaminase: AYI71_13885.
  Links 2-Oxo-5-methylthiopentanoic acid and Homomethionine. 2-Oxo-5-methylthiopentanoic acid + L-Amino acid <=> Homomethionine + 2-Oxo acid (R08622, EC 2.6.1.-). Catalysed by branched-chain amino acid aminotransferase: AYI71_07495.
  Links 2-Oxo-6-methylthiohexanoic acid and Dihomomethionine. 2-Oxo-6-methylthiohexanoic acid + L-Amino acid <=> Dihomomethionine + 2-Oxo acid (R08626, EC 2.6.1.-). Catalysed by branched-chain amino acid aminotransferase: AYI71_07495.

Name of this pathway: 2-Oxocarboxylic acid metabolism - Limosilactobacillus oris
KEGG pathway lor01210
Class: Pathway map

2-Oxocarboxylic acids, also called 2-oxo acids and alpha-keto acids, are the most elementary set of metabolites that includes pyruvate (2-oxopropanoate), 2-oxobutanoate, oxaloacetate (2-oxosuccinate) and 2-oxoglutarate. This diagram illustrates the architecture of chain extension and modification reaction modules for 2-oxocarboxylic acids. The chain extension module RM001 is a tricarboxylic pathway where acetyl-CoA derived carbon is used to extend the chain length by one. The chain modification modules RM002 (including RM032) and RM033, together with a reductive amination step (RC00006 or RC00036), generate basic and branched-chain amino acids, respectively. The modification module RM030 is used in the biosynthesis of glucosinolates, a class of plant secondary metabolites, for conversion to oxime followed by addition of thio-glucose moiety. Furthermore, the chain extension from 2-oxoadipate to 2-oxosuberate is followed by coenzyme B biosynthesis in methonogenic archaea.

Modules complete in this genome:
  Ornithine biosynthesis, glutamate => ornithine (M00028)
  Pyruvate oxidation, pyruvate => acetyl-CoA (M00307)

Related pathways:
  Citrate cycle (TCA cycle); Arginine biosynthesis; Alanine, aspartate and glutamate metabolism; Glycine, serine and threonine metabolism; Cysteine and methionine metabolism; Valine, leucine and isoleucine biosynthesis; Lysine biosynthesis; Lysine degradation; Pyruvate metabolism; Propanoate metabolism; Methane metabolism
